# 2-Acyl-sn-glycero-3-phosphoglycerol (N-C14:1) metabolism (SMP0677164)

Organism: Escherichia coli (strain UTI89 / UPEC)
Category: Metabolite Pathway / Metabolic
Propagated by homology from SMP0653534

## Summary
The metabolism of 1-Acyl-sn-glycero-3-phosphoethanolamine compounds represents a tightly coordinated sequence of biosynthetic and degradative processes that connect lipid metabolism with central carbon pathways such as glycolysis. The pathway typically begins with the formation of glycerol 3-phosphate, generated through the NADPH-dependent reduction of dihydroxyacetone phosphate (DHAP) by glycerol-3-phosphate dehydrogenase, linking the lipid pathway to glycolytic intermediates. This glycerol 3-phosphate then serves as a foundational scaffold for phospholipid biosynthesis. In the first acylation step, glycerol-3-phosphate acyltransferase transfers an acyl group from a corresponding acyl-CoA (such as lauroyl-, myristoyl-, or palmitoyl-CoA) to the sn-1 position, producing a lysophosphatidic acid (LysoPA) species. A second acyl chain, typically unsaturated, is added at the sn-2 position by 1-acylglycerol-3-phosphate O-acyltransferase, forming a fully acylated phosphatidic acid (PA). This PA is then activated by CDP-diglyceride synthetase using cytidine triphosphate (CTP) to yield CDP-diacylglycerol (CDP-DG), a key intermediate in the biosynthesis of phospholipids. Through the action of phosphatidylserine synthase, L-serine is incorporated to form phosphatidylserine (PS), which is subsequently decarboxylated by phosphatidylserine decarboxylase to produce phosphatidylethanolamine (PE). This PE can then undergo N-acylation of its ethanolamine headgroup, catalyzed by phospholipase A1, which transfers an additional acyl group (often saturated) from an acyl-CoA to form 1-Acyl-sn-glycero-3-phosphoethanolamine (N-acyl-PE). At this point, the N-acyl-PE molecule may function as a membrane-associated signaling or structural lipid. However, it can also be routed back into central metabolism. Glycerophosphoryl diester phosphodiesterase hydrolyzes the compound to yield 1-acyl-sn-glycerol 3-phosphate, ethanolamine, and a proton. The liberated ethanolamine is further catabolized by ethanolamine ammonia-lyase, which converts it into acetaldehyde and ammonia. Acetaldehyde is then oxidized by acetaldehyde dehydrogenase in the presence of NAD⁺ and Coenzyme A to form acetyl-CoA, a core metabolic intermediate that feeds directly into the TCA cycle or glycolysis via the acetyl-CoA.